EMBL GEMs Micrococcus luteus NCTC 2665: Nucleotide Salvage Pathway
Organism: Micrococcus luteus NCTC 2665
76 reactions and 38 genes.
The model file names no subsystems; reactions are grouped by the subsystem or pathway that their identifiers have in BiGG, VMH, KEGG or MetaCyc, so a group may be only a fragment of its pathway.

1. Adenosine deaminase (ADA), EC 3.5.4.4
   Adenosine + H+ + H2O => Inosine + Ammonium  (cytosol)
   Genes: WP_010079334.1

2. Inosine hydrolase (INSH), EC 3.2.2.8
   H2O + Inosine => Hypoxanthine + D-Ribose  (cytosol)
   Genes: WP_010079167.1

3. Hypoxanthine phosphoribosyltransferase (Hypoxanthine) (HXPRT), EC 2.4.2.8
   Hypoxanthine + 5-Phospho-alpha-D-ribose 1-diphosphate => IMP + Diphosphate  (cytosol)
   Genes: WP_002858265.1

4. Purine-nucleoside phosphorylase (Inosine) (PUNP5), EC 2.4.2.15
   Inosine + Phosphate <=> Hypoxanthine + Alpha-D-Ribose 1-phosphate  (cytosol)
   Genes: WP_010079272.1

5. Purine-nucleoside phosphorylase (Deoxyinosine) (PUNP6), EC 2.4.2.4
   Deoxyinosine + Phosphate <=> 2-Deoxy-D-ribose 1-phosphate + Hypoxanthine  (cytosol)
   Genes: WP_010079272.1

6. Deoxyuridine phosphorylase (DURIPP), EC 2.4.2.4
   Deoxyuridine + Phosphate <=> 2-Deoxy-D-ribose 1-phosphate + Uracil  (cytosol)

7. Purine-nucleoside phosphorylase (Deoxyadenosine) (PUNP2), EC 2.4.2.1
   Deoxyadenosine + Phosphate <=> 2-Deoxy-D-ribose 1-phosphate + Adenine  (cytosol)
   Genes: WP_010079272.1

8. Purine-nucleoside phosphorylase (Deoxyguanosine) (PUNP4), EC 2.4.2.4
   Deoxyguanosine + Phosphate <=> 2-Deoxy-D-ribose 1-phosphate + Guanine  (cytosol)
   Genes: WP_010079272.1

9. Thymidine phosphorylase (TMDPP), EC 2.4.2.4
   Phosphate + Thymidine <=> 2-Deoxy-D-ribose 1-phosphate + Thymine  (cytosol)
   Genes: WP_010079336.1

10. Guanine phosphoribosyltransferase (GUAPRT), EC 2.4.2.8
   Guanine + 5-Phospho-alpha-D-ribose 1-diphosphate => GMP + Diphosphate  (cytosol)

11. Guanylate kinase (GMP:ATP) (GK1), EC 2.7.4.8
   ATP + GMP <=> ADP + GDP  (cytosol)
   Genes: WP_010078602.1 or WP_010078850.1

12. Purine-nucleoside phosphorylase (Guanosine) (PUNP3), EC 2.4.2.15
   Guanosine + Phosphate <=> Guanine + Alpha-D-Ribose 1-phosphate  (cytosol)
   Genes: WP_010079272.1

13. Purine-nucleoside phosphorylase (Adenosine) (PUNP1), EC 2.4.2.1
   Adenosine + Phosphate <=> Adenine + Alpha-D-Ribose 1-phosphate  (cytosol)
   Genes: WP_010079272.1

14. Adenine deaminase (ADD), EC 3.5.4.2
   Adenine + H+ + H2O => Hypoxanthine + Ammonium  (cytosol)
   Genes: WP_012751046.1

15. Adenine phosphoribosyltransferase (ADPT), EC 2.4.2.8
   Adenine + 5-Phospho-alpha-D-ribose 1-diphosphate => AMP + Diphosphate  (cytosol)
   Genes: WP_010078475.1

16. Purine-nucleoside phosphorylase (Xanthosine) (PUNP7), EC 2.4.2.1
   Phosphate + Xanthosine <=> Alpha-D-Ribose 1-phosphate + Xanthine  (cytosol)
   Genes: WP_010079272.1

17. Xanthine dehydrogenase (XAND), EC 1.17.1.4
   H2O + NAD+ + Xanthine => H+ + NADH + Urate  (cytosol)
   Genes: WP_010079878.1

18. Uracil phosphoribosyltransferase (UPPRT), EC 2.4.2.9
   5-Phospho-alpha-D-ribose 1-diphosphate + Uracil => Diphosphate + UMP  (cytosol)
   Genes: WP_010078595.1 or upp

19. UMP kinase (UMPK), EC 2.7.4.4
   ATP + UMP <=> ADP + UDP  (cytosol)
   Genes: WP_010078459.1 or WP_010079652.1 or WP_012750787.1

20. Adenylate kinase (ADK1), EC 2.7.4.3
   AMP + ATP <=> 2 ADP  (cytosol)
   Genes: WP_010080395.1

21. Adentylate kinase (GTP) (ADK3), EC 2.7.4.4
   AMP + GTP <=> ADP + GDP  (cytosol)
   Genes: WP_010080395.1

22. Adenosine kinase (ADNK1), EC 2.7.1.74
   Adenosine + ATP => ADP + AMP + H+  (cytosol)
   Genes: WP_010080395.1

23. Ap4A synthetase (AP4AS), EC 2.7.7
   2 ATP + H+ => P1,P4-Bis(5'-adenosyl) tetraphosphate + Diphosphate  (cytosol)
   Genes: WP_010079645.1

24. Ap4A hydrolase (AP4AH), EC 3.6.1.41
   P1,P4-Bis(5'-adenosyl) tetraphosphate + H2O => 2 ADP + 2 H+  (cytosol)

25. ATP amine hydrolysis (spontaneous) (ATPHs), EC 3.5.4.18
   ATP + H+ + H2O => ITP + Ammonium  (cytosol)
   Genes: none (spontaneous)

26. Adentylate kinase (ITP) (ADK4)
   AMP + ITP <=> ADP + IDP  (cytosol)
   Genes: WP_010080395.1

27. Nucleoside-triphosphatase (ITP) (NTP10), EC 3.6.1.5
   H2O + ITP => H+ + IDP + Phosphate  (cytosol)
   Genes: WP_010079063.1

28. Nucleoside triphosphate pyrophosphorylase (itp) (NTPP9), EC 3.6.1.8
   H2O + ITP => H+ + IMP + Diphosphate  (cytosol)
   Genes: WP_010078995.1

29. Cytidylate kinase (CMP) (CYTK1), EC 2.7.4.25
   ATP + CMP <=> ADP + CDP  (cytosol)
   Genes: WP_010078459.1 or WP_010079652.1

30. Nucleoside-diphosphate kinase (ATP:CDP) (NDPK3), EC 2.7.4.6
   ATP + CDP <=> ADP + CTP  (cytosol)
   Genes: WP_012750845.1

31. Nucleoside-triphosphatase (CTP) (NTP5), EC 3.6.1.5
   CTP + H2O => CDP + H+ + Phosphate  (cytosol)
   Genes: WP_010079063.1

32. Ribonucleoside-diphosphate reductase (CDP) (RNDR3), EC 1.17.4.1
   CDP + Reduced thioredoxin => DCDP + H2O + Oxidized thioredoxin  (cytosol)
   Genes: WP_010079782.1 or WP_012751112.1 or (WP_010078801.1 and WP_012750856.1)

33. Cytidylate kinase (dCMP) (CYTK2), EC 2.7.4.25
   ATP + DCMP <=> ADP + DCDP  (cytosol)
   Genes: WP_010078459.1

34. Nucleoside-diphosphate kinase (ATP:dCDP) (NDPK7), EC 2.7.4.6
   ATP + DCDP <=> ADP + DCTP  (cytosol)
   Genes: WP_012750845.1

35. DCTP deaminase (DCTPD), EC 3.5.4.13
   DCTP + H+ + H2O => DUTP + Ammonium  (cytosol)
   Genes: WP_010080211.1

36. DUTP diphosphatase (DUTPDP), EC 3.6.1.23
   DUTP + H2O => DUMP + H+ + Diphosphate  (cytosol)
   Genes: WP_010078549.1

37. Thymidylate synthase (TMDS), EC 2.1.1.45
   DUMP + 5,10-Methylenetetrahydrofolate => 7,8-Dihydrofolate + DTMP  (cytosol)
   Genes: WP_002854751.1

38. DTMP kinase (DTMPK), EC 2.7.4.9
   ATP + DTMP <=> ADP + DTDP  (cytosol)
   Genes: WP_010079456.1

39. Nucleoside-diphosphate kinase (ATP:dTDP) (NDPK4), EC 2.7.4.6
   ATP + DTDP <=> ADP + DTTP  (cytosol)
   Genes: WP_012750845.1

40. Nucleoside triphosphate pyrophosphorylase (dttp) (NTPP7), EC 3.6.1.19
   DTTP + H2O => DTMP + H+ + Diphosphate  (cytosol)
   Genes: WP_010079333.1

41. Uridylate kinase (dUMP) (URIDK2r), EC 2.7.4.9
   ATP + DUMP <=> ADP + DUDP  (cytosol)
   Genes: WP_010078459.1 or WP_010079456.1

42. Nucleoside-diphosphate kinase (ATP:dUDP) (NDPK6), EC 2.7.4.6
   ATP + DUDP <=> ADP + DUTP  (cytosol)
   Genes: WP_012750845.1

43. Nucleoside triphosphate pyrophosphorylase (dctp) (NTPP3), EC 3.6.1.65
   DCTP + H2O => DCMP + H+ + Diphosphate  (cytosol)
   Genes: WP_010079333.1 or WP_012750961.1

44. Nucleoside triphosphate pyrophosphorylase (ctp) (NTPP4), EC 3.6.1.8
   CTP + H2O => CMP + H+ + Diphosphate  (cytosol)
   Genes: WP_010079333.1 or WP_012750961.1

45. Deoxyuridine kinase (ATP:Deoxyuridine) (DURIK1), EC 2.7.1.21
   ATP + Deoxyuridine => ADP + DUMP + H+  (cytosol)
   Genes: CU069_RS00815

46. GTP diphosphohydrolase (GTPH1), EC 3.6.1.5
   GTP + 2 H2O => GMP + 2 H+ + 2 Phosphate  (cytosol)
   Genes: WP_012750901.1

47. GTP amine hydrolysis (spontaneous) (GTPHs)
   GTP + H+ + H2O => Ammonium + XTP  (cytosol)
   Genes: none (spontaneous)

48. Nucleoside triphosphate pyrophosphorylase (xtp) (NTPP11), EC 3.6.1.66
   H2O + XTP => H+ + Diphosphate + Xanthosine 5'-phosphate  (cytosol)
   Genes: WP_010078995.1

49. Nucleoside-diphosphate kinase (ATP:GDP) (NDPK1), EC 2.7.4.6
   ATP + GDP <=> ADP + GTP  (cytosol)
   Genes: WP_012750845.1

50. Nucleoside-diphosphate kinase (ATP:UDP) (NDPK2), EC 2.7.4.6
   ATP + UDP <=> ADP + UTP  (cytosol)
   Genes: WP_012750845.1

51. Nucleoside triphosphate pyrophosphorylase (utp) (NTPP8), EC 3.6.1.8
   H2O + UTP => H+ + Diphosphate + UMP  (cytosol)
   Genes: WP_010079333.1

52. Nicotinate-nucleotide adenylyltransferase (NNATr), EC 2.7.7.18
   ATP + H+ + Nicotinate D-ribonucleotide <=> Deamino-NAD+ + Diphosphate  (cytosol)
   Genes: WP_010078832.1

53. 5'-nucleotidase (UMP) (NTD2pp), EC 3.1.3.5
   H2O + UMP => Phosphate + Uridine  (periplasm)
   Genes: WP_010079461.1

54. 5'-nucleotidase (CMP) (NTD4), EC 3.1.3.91
   CMP + H2O => Cytidine + Phosphate  (cytosol)

55. Cytidine deaminase (CYTD), EC 3.5.4.5
   Cytidine + H+ + H2O => Ammonium + Uridine  (cytosol)
   Genes: CU069_RS02310

56. Uridine kinase  ATPUridine (URIK1), EC 2.7.1.48
   ATP + Uridine => ADP + H+ + UMP  (cytosol)
   Genes: WP_010078796.1

57. Uridine kinase (GTP:Uridine) (URIK2), EC 2.7.1.48
   GTP + Uridine => GDP + H+ + UMP  (cytosol)
   Genes: WP_010078796.1

58. Cytidine kinase (GTP) (CYTDK2), EC 2.7.1.48
   Cytidine + GTP => CMP + GDP + H+  (cytosol)
   Genes: WP_010078796.1

59. Nucleoside-triphosphatase (GTP) (NTP3), EC 3.6.5.6
   GTP + H2O => GDP + H+ + Phosphate  (cytosol)
   Genes: WP_010079063.1

60. Nucleoside triphosphate pyrophosphorylase (gtp) (NTPP2), EC 3.6.1.8
   GTP + H2O => GMP + H+ + Diphosphate  (cytosol)
   Genes: WP_010079333.1

61. Nucleoside triphosphate pyrophosphorylase (atp) (NTPP6), EC 3.6.1.8
   ATP + H2O => AMP + H+ + Diphosphate  (cytosol)
   Genes: WP_010079333.1

62. Nucleoside triphosphate tripolyhydrolase (NTPTP2)
   GTP + H2O => Guanosine + Inorganic triphosphate  (cytosol)
   Genes: WP_010079205.1

63. Ribonucleoside-diphosphate reductase (ADP) (RNDR1), EC 1.17.4.1
   ADP + Reduced thioredoxin => DADP + H2O + Oxidized thioredoxin  (cytosol)
   Genes: WP_010079782.1 or WP_012751112.1

64. Deoxyadenylate kinase (DADK), EC 2.7.4.3
   ATP + DAMP <=> ADP + DADP  (cytosol)
   Genes: WP_010079787.1 or WP_010080395.1

65. Nucleoside-diphosphate kinase (ATP:dADP) (NDPK8), EC 2.7.4.6
   ATP + DADP <=> ADP + DATP  (cytosol)
   Genes: WP_012750845.1

66. DATP amine hydrolysis (spontaneous) (DATPHs)
   DATP + H+ + H2O => DITP + Ammonium  (cytosol)
   Genes: none (spontaneous)

67. Nucleoside triphosphate pyrophosphorylase (ditp) (NTPP10), EC 3.6.1.66
   DITP + H2O => DIMP + H+ + Diphosphate  (cytosol)
   Genes: WP_010078995.1

68. 5'-nucleotidase (dIMP) (NTD12)
   DIMP + H2O => Deoxyinosine + Phosphate  (cytosol)

69. Nucleoside triphosphate pyrophosphorylase (datp) (NTPP5), EC 3.6.1.19
   DATP + H2O => DAMP + H+ + Diphosphate  (cytosol)
   Genes: WP_010079333.1

70. Ribonucleoside-diphosphate reductase (GDP) (RNDR2), EC 1.17.4.1
   GDP + Reduced thioredoxin => DGDP + H2O + Oxidized thioredoxin  (cytosol)
   Genes: WP_010079782.1 or WP_012751112.1 or (WP_010078801.1 and WP_012750856.1)

71. Deoxyguanylate kinase (dGMP:ATP) (DGK1), EC 2.7.4.8
   ATP + DGMP <=> ADP + DGDP  (cytosol)
   Genes: WP_010078602.1 or WP_010078850.1

72. Nucleoside-diphosphate kinase (ATP:dGDP) (NDPK5), EC 2.7.4.6
   ATP + DGDP <=> ADP + DGTP  (cytosol)
   Genes: WP_012750845.1

73. Nucleoside triphosphate pyrophosphorylase (dgtp) (NTPP1), EC 3.6.1.19
   DGTP + H2O => DGMP + H+ + Diphosphate  (cytosol)
   Genes: WP_010079333.1

74. Nucleoside triphosphate tripolyhydrolase (NTPTP1), EC 3.1.5.1
   DGTP + H2O => Deoxyguanosine + Inorganic triphosphate  (cytosol)
   Genes: WP_010079205.1

75. Ribonucleoside-diphosphate reductase (UDP) (RNDR4), EC 1.17.4.1
   Reduced thioredoxin + UDP => DUDP + H2O + Oxidized thioredoxin  (cytosol)
   Genes: WP_010079782.1 or WP_012751112.1

76. Thymidine kinase (ATP:thymidine) (TMDK1), EC 2.7.1.21
   ATP + Thymidine => ADP + DTMP + H+  (cytosol)
   Genes: CU069_RS00815

Genes: WP_010079334.1, WP_012751046.1, WP_010080395.1, WP_010078475.1, WP_010079645.1, CU069_RS02310, WP_010078796.1, WP_010078459.1, WP_010079652.1, WP_010079787.1, WP_010080211.1, WP_010078602.1, WP_010078850.1, WP_010079456.1, CU069_RS00815, WP_010078549.1, WP_012750901.1, WP_002858265.1, WP_010079167.1, WP_012750845.1, WP_010078832.1, WP_010079461.1, WP_010079063.1, WP_010079333.1, WP_010078995.1, WP_012750961.1, WP_010079205.1, WP_010079272.1, WP_010079782.1, WP_012751112.1, WP_010078801.1, WP_012750856.1, WP_010079336.1, WP_002854751.1, WP_012750787.1, WP_010078595.1, upp, WP_010079878.1